Xylene degradation in Staphylococcus cohnii
Subsystem of 29382.24 (emmamglass/PATHGENN), a genome-scale metabolic model of Staphylococcus cohnii. It holds 3 reactions and 3 genes.
The model file names no subsystems; reactions are grouped by the subsystem or pathway that their identifiers have in BiGG, VMH, KEGG or MetaCyc, so a group may be only a fragment of its pathway.
Identifiers like scoh:BZ166_06460 are KEGG genes, often of other species, which seem to stand in for this genome's matching genes.

reaction | equation | compartment | EC | gene rule | PMID
rxn03607_c: 4-Methylcatechol:oxygen 2,3-oxidoreductase(decyclizing) | 4-Methylcatechol + O2 → 2-Hydroxy-5-methyl-cis,cis-muconic semialdehyde + H+ | cytosol | 1.13.11.2 | scoh:BZ166_06460 or scoh:BZ166_00030 | -
rxn02861_c: 3-Methylcatechol:oxygen 2,3-oxidoreductase(decyclizing) | 3-Methylcatechol + O2 → 2-Hydroxy-6-oxo-hept-2,4-dienoate + H+ | cytosol | 1.13.11.2 | scoh:BZ166_06460 or scoh:BZ166_00030 | -
rxn03690_c: 2-Hydroxy-5-Methyl-Cis,Cis-Muconate 2-Oxo-5-Methyl-Cis-Muconate Isomerase | 2-Hydroxy-5-methyl-cis,cis-muconate ⇌ 2-Oxo-5-methyl-cis-muconate | cytosol | 5.3.2.- | scoh:BZ166_11500 | -

Genes: scoh:BZ166_06460, scoh:BZ166_00030, scoh:BZ166_11500